SRR9275015.asm1 (Gibbons-Lab/2021_microbiome_course_data): Pentose phosphate pathway
Organism: an organism or community that the file does not name
14 reactions and 12 genes.
The model file names no subsystems; reactions are grouped by the subsystem or pathway that their identifiers have in BiGG, VMH, KEGG or MetaCyc, so a group may be only a fragment of its pathway.

- Sedoheptulose 1,7-bisphosphate ⇌ Dihydroxyacetone phosphate + D-Erythrose 4-phosphate in the cytosol. Sedoheptulose 1,7-bisphosphate D-glyceraldehyde-3-phosphate-lyase (EC 4.1.2.13), encoded by k141_66_124. Rhea 30167, 30168; KEGG R01829; MetaNetX MNXR99461.
- Glyceraldehyde 3-phosphate + Sedoheptulose 7-phosphate ⇌ D-Erythrose 4-phosphate + D-Fructose 6-phosphate in the cytosol. Transaldolase (EC 2.2.1.2), encoded by k141_79_119. Rhea 17053, 17054; KEGG R01827; MetaNetX MNXR104715.
- D-Erythrose 4-phosphate + D-Xylulose 5-phosphate ⇌ D-Fructose 6-phosphate + Glyceraldehyde 3-phosphate in the cytosol. Transketolase (EC 2.2.1.1), encoded by k141_79_118. Rhea 27626, 27627; KEGG R01830; MetaNetX MNXR104869.
- Alpha-D-Ribose 5-phosphate + D-Xylulose 5-phosphate ⇌ Glyceraldehyde 3-phosphate + Sedoheptulose 7-phosphate in the cytosol. Transketolase (EC 2.2.1.1), encoded by k141_79_118. MetaNetX MNXR104868.
- D-Glucose 6-phosphate + NADP+ ⇌ 6-phospho-D-glucono-1,5-lactone + H+ + NADPH in the cytosol. Glucose 6-phosphate dehydrogenase (EC 1.1.1.363, 1.1.1.49), encoded by k141_66_216. Rhea 15841, 15842; KEGG R00835; MetaNetX MNXR99907.
- 6-phospho-D-glucono-1,5-lactone + H2O → 6-Phospho-D-gluconate + H+ in the cytosol. 6-phosphogluconolactonase (EC 3.1.1.31), encoded by k141_52_106 or k141_66_214 or k141_66_216. Rhea 12556, 12557; KEGG R02035; MetaNetX MNXR102539.
- 6-Phospho-D-gluconate → 2-Dehydro-3-deoxy-D-gluconate 6-phosphate + H2O in the cytosol. 6-phosphogluconate dehydratase (EC 4.2.1.12), encoded by k141_62_154. Rhea 17277, 17278; KEGG R02036; MetaNetX MNXR97898.
- 2-Dehydro-3-deoxy-D-gluconate 6-phosphate → Glyceraldehyde 3-phosphate + Pyruvate in the cytosol. 2-dehydro-3-deoxy-phosphogluconate aldolase (EC 4.1.2.14, 4.1.2.55), no gene assigned. Rhea 17089, 17090; KEGG R05605; MetaNetX MNXR97897.
- 6-Phospho-D-gluconate + NADP+ → CO2 + NADPH + D-Ribulose 5-phosphate in the cytosol. Phosphogluconate dehydrogenase (EC 1.1.1.351, 1.1.1.44), encoded by k141_66_213. Rhea 10116, 10117; KEGG R01528; MetaNetX MNXR100389.
- D-Ribulose 5-phosphate ⇌ D-Xylulose 5-phosphate in the cytosol. Ribulose 5-phosphate 3-epimerase (EC 5.1.3.1), encoded by k141_79_80. Rhea 13677, 13678; KEGG R01529; MetaNetX MNXR104083.
- Phosphate + D-Xylulose 5-phosphate → Acetyl phosphate + Glyceraldehyde 3-phosphate + H2O in the cytosol. Phosphoketolase (xylulose-5-phosphate utilizing), encoded by k141_33_4.
- Alpha-D-Ribose 5-phosphate ⇌ D-Ribulose 5-phosphate in the cytosol. Ribose-5-phosphate isomerase (EC 5.3.1.6), encoded by k141_9_7. MetaNetX MNXR104084.
- D-Glucose 6-phosphate ⇌ Beta D glucose 6 phosphate in the cytosol. Glucose 6 phosphate isomerase (EC 5.1.3.15, 5.3.1.9), encoded by k141_27_37. MetaNetX MNXR99909.
- Beta D glucose 6 phosphate + NADP+ → 6-phospho-D-glucono-1,5-lactone + H+ + NADPH in the cytosol. Beta-D-Glucose-6-phosphate NADP+ 1-oxoreductase (EC 1.1.1.363, 1.1.1.49), encoded by k141_66_216. KEGG R02736; MetaNetX MNXR99903.

Genes: k141_62_154, k141_66_124, k141_66_216, k141_27_37, k141_66_213, k141_52_106, k141_66_214, k141_33_4, k141_79_80, k141_9_7, k141_79_119, k141_79_118